Steroid metabolism in Homo sapiens
Subsystem of UO_31 (SysBioChalmers/EnzymeConstrained_humanModels), a genome-scale metabolic model of Homo sapiens. It holds 33 reactions and 35 genes.

reaction | equation | compartment | EC | gene rule | PMID
HMR_1644: 3Alpha, 7Alpha, 12Alpha-Trihydroxy-5Beta-Cholest-24-Enoyl Coenzyme A Hydratase | 3alpha,7alpha,12alpha-trihydroxy-5beta-cholest-24-enoyl-CoA + H2O → (24R,25R)3alpha,7alpha,12alpha,24-tetrahydroxy-5beta-cholestanoyl-CoA | mitochondria | 4.2.1.107 | ACAA1 and EHHADH and HSD17B4 | 10709654
HMR_1651: 3-Hydroxyacyl Coenzyme A Dehydrogenase | (24R,25R)3alpha,7alpha,12alpha,24-tetrahydroxy-5beta-cholestanoyl-CoA + NAD+ ⇌ 3alpha,7alpha,12alpha-trihydroxy-5beta-24-oxocholestanoyl-CoA + H+ + NADH | mitochondria | 1.1.1.35, 1.1.1.211 | HSD17B10 and HADHA and HADH | 10709654
HMR_1924 | cholesterol + STAR → cholesterol-STAR | cytosol | - | STARD7 or STARD8 or STARD13 or STARD4 or STARD5 or STARD10 | 15897605
HMR_1926 | cholesterol-STAR → cholesterol + STAR | mitochondria | - | - | 16973755
HMR_1927: HMR 1927 | cholesterol + H+ + NADPH + O2 → 22beta-hydroxycholesterol + H2O + NADP+ | mitochondria | 1.14.13.- | COQ6 or CYP4V2 | 9578606, 3024157
HMR_7935 | cholesterol + H+ + NADPH + 2 O2 → 2 H2O + isocaproic-aldehyde + NADP+ + pregnenolone | mitochondria | 1.14.15.6 | CYP11A1 | -
HMR_2003 | 3alpha-hydroxy-5alpha-pregnan-20-one + NADP+ ⇌ 5alpha-pregnane-3,20-dione + H+ + NADPH | cytosol | 1.1.1.213 | AKR1C1 or AKR1C3 | -
HMR_2002: Transferred to 1.3.1.30 And 1.3.1.22 | 5alpha-pregnane-3,20-dione + NADP+ ⇌ H+ + NADPH + progesterone | cytosol | 1.3.1.30 | SRD5A3 or SRD5A1 | -
HMR_2007: Steroid 21-Monooxygenase | H+ + NADPH + O2 + progesterone → 11-deoxycorticosterone + H2O + NADP+ | cytosol | 1.14.99.10 | CYP21A2 | 3487786, 3038528
HMR_7976 | H+ + NADPH + progesterone → 20alpha-hydroxy-4-pregnen-3-one + NADP+ | cytosol | - | AKR1C1 | -
HMR_10066 | 20alpha-hydroxy-4-pregnen-3-one + NAD+ → H+ + NADH + progesterone | cytosol | - | AKR1C1 | 11013348, 6935192, 10557352, 8172618
HMR_2004 | 5alpha-pregnane-3,20-dione + H+ + NADH ⇌ allopregnanolone + NAD+ | cytosol | 1.1.1.50 | AKR1C4 | 12416991
HMR_2005 | allopregnanolone + H+ + NADH + O2 → 21-hydroxyallopregnanolone + H2O + NAD+ | cytosol | 1.14.99.10 | CYP21A2 | 12376740
HMR_4766 | bilirubin + 2 UDP-glucuronate → bilirubin-bisglucuronoside + 2 UDP | endoplasmic reticulum | 2.4.1.17 | UGT2B7 | 10575553, 12920162, 16399341
HMR_7930 | NAD+ + pregnenolone → H+ + NADH + progesterone | cytosol | 5.3.3.1 | HSD3B1 | -
HMR_7931 | NAD+ + pregnenolone → H+ + NADH + progesterone | endoplasmic reticulum | 5.3.3.1 | HSD3B1 | -
HMR_7937 | H+ + NADPH + O2 + progesterone → 17alpha-hydroxyprogesterone + H2O + NADP+ | endoplasmic reticulum | 1.14.99.9 | CYP17A1 | -
HMR_7940 | 4-androstene-3,17-dione + NADPH + 2 O2 → estrone + formate + 2 H2O + NADP+ | endoplasmic reticulum | - | CYP2J2 or CYP2U1 or CYP2S1 or CYP4F11 | -
HMR_7962 | estrone + UDP-glucuronate → estrone-glucuronide + UDP | endoplasmic reticulum | 2.4.1.17 | UGT1A1 | -
HMR_7968 | estrone + H+ + NADH → estradiol-17beta + NAD+ | endoplasmic reticulum | 1.1.1.62, 1.1.1.64 | HSD17B2 or HSD17B7 or HSD17B12 or HSD17B11 or HSD17B8 | -
HMR_7648 | estradiol-17beta + UDP-glucuronate → estradiol-17beta 3-glucuronide + UDP | endoplasmic reticulum | 2.4.1.17 | UGT2B7 | -
HMR_2041: 17Beta-Estradiol 17-Dehydrogenase | estrone [endoplasmic reticulum] + H+ [cytosol] + NADPH [endoplasmic reticulum] → estradiol-17beta [endoplasmic reticulum] + NADP+ [endoplasmic reticulum] | several | 1.1.1.62, 1.1.1.64 | HSD17B2 or HSD17B7 or HSD17B12 or HSD17B11 or HSD17B8 | 19027824
HSD17B7r: Testicular 17-Beta-Hydroxysteroid Dehydrogenase | estrone + H+ + NADPH → estradiol-17beta + NADP+ | endoplasmic reticulum | 1.1.1.62 | HSD17B7 | 12732193
HMR_7955 | 4-androstene-3,17-dione + H+ + NADH → NAD+ + testosterone | endoplasmic reticulum | 1.1.1.239 | HSD17B2 or HSD17B8 | -
HMR_7941 | NADPH + 2 O2 + testosterone → estradiol-17beta + formate + 2 H2O + NADP+ | endoplasmic reticulum | - | CYP2J2 or CYP2U1 or CYP2S1 or CYP4F11 | -
HMR_7957 | H+ + NADPH + O2 + testosterone → 19-hydroxytestosterone + H2O + NADP+ | endoplasmic reticulum | 1.14.14.1 | CYP2J2 or CYP2U1 or CYP2S1 or CYP4F11 | -
HMR_7959 | testosterone + UDP-glucuronate → testosterone glucuronide + UDP | endoplasmic reticulum | 2.4.1.17 | UGT2B7 | -
HMR_7965 | androsterone + UDP-glucuronate → androsterone-glucuronide + UDP | endoplasmic reticulum | 2.4.1.17 | UGT2B7 | -
HMR_7970 | androsterone + H+ + NADPH + 1.5 O2 → 16alpha-hydroxydehydroepiandrosterone + 2 H2O + NADP+ | endoplasmic reticulum | 1.1.1.270 | HSD17B7 | -
HMR_7973 | 17alpha-hydroxypregnenolone + NAD+ → 17alpha-hydroxyprogesterone + H+ + NADH | cytosol | 5.3.3.1 | HSD3B1 | -
HMR_7987 | 5-alpha-dihydrotestosterone + UDP-glucuronate → 5alpha-dihydrotestosterone-glucuronide + UDP | endoplasmic reticulum | 2.4.1.17 | UGT2B28 | -
ESTR2r | 16alpha-hydroxyestrone + H+ + NADH → estriol + NAD+ | endoplasmic reticulum | 6.2.1.2 | - | -
HMR_7984 | estriol + UDP-glucuronate → 16-glucuronide-estriol + UDP | endoplasmic reticulum | 2.4.1.17 | UGT2B28 | -

Genes: ACAA1, EHHADH, HSD17B4, HSD17B10, HADHA, HADH, STARD7, STARD8, STARD13, STARD4, STARD5, STARD10, COQ6, CYP4V2, SRD5A3, SRD5A1, AKR1C1, AKR1C3, AKR1C4, CYP21A2, UGT2B7, HSD3B1, CYP11A1, CYP17A1, CYP2J2, CYP2U1, CYP2S1, CYP4F11, HSD17B2, HSD17B8, UGT1A1, HSD17B7, HSD17B12, HSD17B11, UGT2B28